Tyrosine metabolism in an organism or community that the file does not name
Subsystem of A. balhimycina genome-scale model (Fxe/biomodels), a genome-scale metabolic model of an organism or community that the file does not name. It holds 4 reactions and 4 genes.

1. aspartate transaminase (885), EC 2.6.1.1
   AKG + TYR <-> 4HPP + GLU  (cytoplasm)
   Genes: Contig1912.orf5

2. 4-hydroxyphenylpyruvate dioxygenase (884), EC 1.13.11.27
   4HPP + O2 -> CO2 + HOMOGEN  (cytoplasm)
   Genes: Contig2006.orf1

3. aspartate transaminase (886), EC 2.6.1.1
   AKG + TYR <-> 4HPP + GLU  (cytoplasm)
   Genes: Contig945.orf2

4. aspartate transaminase (887), EC 2.6.1.1
   AKG + TYR <-> 4HPP + GLU  (cytoplasm)
   Genes: Contig1154.orf1